Limonene and pinene degradation in Actinomyces massiliensis 4401292
Subsystem of 1167628.4 (emmamglass/ProbioticsAndWomensHealth), a genome-scale metabolic model of Actinomyces massiliensis 4401292. It holds 5 reactions and 4 genes.
The model file names no subsystems; reactions are grouped by the subsystem or pathway that their identifiers have in BiGG, VMH, KEGG or MetaCyc, so a group may be only a fragment of its pathway.
Identifiers like seq:SZO_15360 are KEGG genes, often of other species, which seem to stand in for this genome's matching genes.

reaction | equation | compartment | EC | gene rule | PMID
rxn14136_c: 4-isopropenyl-7-methyloxepan-2-one lactonohydrolase | (4S,7R)-4-Isopropenyl-7-methyl-2-oxo-oxepanone + H2O → (3S)-6-Hydroxy-3-isopropenyl-heptanoate + H+ | cytosol | 3.1.1.83 | seq:SZO_15360 | -
rxn16230_c: limonene,NADPH:oxygen oxidoreductase | (+)-Limonene + NADPH + O2 + H+ → Limonene oxide + H2O + NADP | cytosol | 1.14.13.107 | sacg:FDZ84_00685 or src:M271_44285 or rli:RLO149_c005640 | -
rxn16222_c: (S)-limonene,NADH:oxygen oxidoreductase | Limonene + NADH + O2 + H+ → (4S)-Limonene-1,2-epoxide + H2O + NAD | cytosol | 1.14.13.107 | sacg:FDZ84_00685 or src:M271_44285 or rli:RLO149_c005640 | -
rxn04264_c: Limonene 1,2-Monooxygenase | NADH + O2 + H+ + (+)-Limonene → H2O + NAD + Limonene oxide | cytosol | 1.14.13.107 | sacg:FDZ84_00685 or src:M271_44285 or rli:RLO149_c005640 | -
rxn16226_c: (S)-limonene,NADPH:oxygen oxidoreductase | NADPH + O2 + H+ + Limonene → H2O + NADP + (4S)-Limonene-1,2-epoxide | cytosol | 1.14.13.107 | sacg:FDZ84_00685 or src:M271_44285 or rli:RLO149_c005640 | -

Genes: seq:SZO_15360, sacg:FDZ84_00685, src:M271_44285, rli:RLO149_c005640